Valine, leucine and isoleucine biosynthesis in an organism or community that the file does not name
Subsystem of agita_genomic (mishakula-group/Dechloromonas_agitata_GSM), a genome-scale metabolic model of an organism or community that the file does not name. It holds 12 reactions and 11 genes.
The model file names no subsystems; reactions are grouped by the subsystem or pathway that their identifiers have in BiGG, VMH, KEGG or MetaCyc, so a group may be only a fragment of its pathway.

- NAD-c0 + D-erythro-3-Methylmalate-c0 => 2-Oxobutyrate-c0 + CO2-c0 + NADH-c0 in the cytosol. (2R,3S)-3-methylmalate:NAD+ oxidoreductase (EC 1.1.1.85), encoded by NZ_KI912532_1_104823_103774 or NZ_KI912532_1_2012443_2011376.
- 2-Oxobutyrate-c0 + H+-c0 + Pyruvate-c0 => CO2-c0 + 2-Aceto-2-hydroxybutanoate in the cytosol. pyruvate:2-oxobutanoate acetaldehydetransferase (decarboxylating) (EC 2.2.1.6, 4.1.3.18), encoded by (NZ_KI912532_1_2337669_2335999 or NZ_KI912532_1_3446286_3444598) and NZ_KI912532_1_3444569_3444081.
- 2-Aceto-2-hydroxybutanoate <=> (R)-3-Hydroxy-3-methyl-2-oxopentanoate-c0 in the cytosol. (S)-2-Aceto-2-hydroxybutanoate:NADP+ oxidoreductase (isomerizing) (EC 1.1.1.86, 1.1.1.89), encoded by NZ_KI912532_1_3444052_3443039.
- 2,3-Dihydroxy-3-methylvalerate + NADP-c0 <=> (R)-3-Hydroxy-3-methyl-2-oxopentanoate-c0 + H+-c0 + NADPH-c0 in the cytosol. (R)-2,3-Dihydroxy-3-methylpentanoate:NADP+ oxidoreductase (isomerizing) (EC 1.1.1.86, 1.1.1.89), encoded by NZ_KI912532_1_3444052_3443039.
- 2,3-Dihydroxy-isovalerate + NADP-c0 <=> 2-Oxo-3-hydroxyisovalerate-c0 + H+-c0 + NADPH-c0 in the cytosol. (R)-2,3-Dihydroxy-3-methylbutanoate:NADP+ oxidoreductase (isomerizing) (EC 1.1.1.86, 1.1.1.89), encoded by NZ_KI912532_1_3444052_3443039.
- (S)-2-Acetolactate-c0 <=> 2-Oxo-3-hydroxyisovalerate-c0 in the cytosol. (S)-2-Acetolactate methylmutase (EC 1.1.1.86, 1.1.1.89), encoded by NZ_KI912532_1_3444052_3443039.
- ATP-c0 + tRNA(Val)-c0 + L-Valine-c0 <=> AMP-c0 + H+-c0 + PPi-c0 + L-Valyl-tRNA(Val)-c0 in the cytosol. L-Valine:tRNAVal ligase (AMP-forming) (EC 6.1.1.9), encoded by NZ_KI912532_1_3452968_3455793.
- H+-c0 + 2 Pyruvate-c0 => (S)-2-Acetolactate-c0 + CO2-c0 in the cytosol. pyruvate:pyruvate acetaldehydetransferase (decarboxylating) (EC 2.2.1.6, 4.1.3.18), encoded by (NZ_KI912532_1_2337669_2335999 or NZ_KI912532_1_3446286_3444598) and NZ_KI912532_1_3444569_3444081.
- L-Threonine-c0 => 2-Oxobutyrate-c0 + NH3-c0 in the cytosol. L-threonine ammonia-lyase (2-oxobutanoate-forming) (EC 4.3.1.19, 4.2.1.16), encoded by NZ_KI912532_1_993246_991717.
- D-Citramalate <=> Citraconate-c0 + H2O-c0 in the cytosol. (R)-2-Methylmalate hydro-lyase (EC 4.2.1.35), encoded by NZ_KI912532_1_105474_104836 and NZ_KI912532_1_107105_105714.
- 2,3-Dihydroxy-3-methylvalerate => 3MOP-c0 + H2O-c0 in the cytosol. (R)-2,3-Dihydroxy-3-methylpentanoate hydro-lyase (EC 4.2.1.9), encoded by NZ_KI912532_1_537018_535171.
- (R)-2,3-Dihydroxy-3-methylbutanoate-c0 => 3-Methyl-2-oxobutanoate-c0 + H2O-c0 in the cytosol. (R)-2,3-Dihydroxy-3-methylbutanoate hydro-lyase (EC 4.2.1.9), encoded by NZ_KI912532_1_537018_535171.

Genes: NZ_KI912532_1_104823_103774, NZ_KI912532_1_2012443_2011376, NZ_KI912532_1_993246_991717, NZ_KI912532_1_105474_104836, NZ_KI912532_1_107105_105714, NZ_KI912532_1_3444052_3443039, NZ_KI912532_1_537018_535171, NZ_KI912532_1_3452968_3455793, NZ_KI912532_1_2337669_2335999, NZ_KI912532_1_3446286_3444598, NZ_KI912532_1_3444569_3444081